378_genome (pavan-kumar-s/community_modelling): L-cysteine biosynthesis I
Organism: an organism or community that the file does not name
6 reactions and 5 genes.

1. acetyl-CoA:L-serine O-acetyltransferase (rxn00423_c0), EC 2.3.1.30
   Acetyl-CoA + L-Serine → CoA + O-Acetyl-L-serine  (cytosol)
   Genes: NODE_1_802762_803655 or NODE_2_850431_851333

2. O3-acetyl-L-serine:hydrogen-sulfide 2-amino-2-carboxyethyltransferase (rxn00649_c0), EC 2.5.1.47
   O-Acetyl-L-serine + H2S → Acetate + L-Cysteine  (cytosol)
   Genes: NODE_1_721202_720285

3. O3-Acetyl-L-serine acetate-lyase (adding hydrogen sulfide) (rxn02246_c0), EC 2.5.1.47
   O-Acetyl-L-serine + H2S2O3 ⇌ H+ + Acetate + S-sulfocysteine  (cytosol)
   Genes: NODE_1_721202_720285

4. cysteine synthase (Selenide) (rxn09886_c0), EC 2.5.1.47
   O-Acetyl-L-serine + Selenide ⇌ H+ + Acetate + L-Selenocysteine  (cytosol)
   Genes: NODE_1_721202_720285

5. O3-Acetyl-L-serine acetate-lyase (adding hydrogen sulfide) (rxn02571_c0), EC 2.5.1.47
   O-Acetyl-L-serine + Selenide → H+ + Acetate + Selenocysteine  (cytosol)
   Genes: NODE_1_721202_720285

6. O3-acetyl-L-serine:thiosulfate 2-amino-2-carboxyethyltransferase (reducing, L-cysteine-forming) (rxn05733_c0), EC 2.5.1.49
   O-Acetyl-L-serine + H2S2O3 + trdrd → H+ + Acetate + L-Cysteine + Sulfite + trdox  (cytosol)
   Genes: NODE_1_721202_720285 or NODE_2_184841_186058 or NODE_3_247853_249094

Genes: NODE_1_802762_803655, NODE_2_850431_851333, NODE_1_721202_720285, NODE_2_184841_186058, NODE_3_247853_249094